Butanoate metabolism in Roseburia nov ERR1204035
Subsystem of AGORA2 Roseburia nov ERR1204035, a genome-scale metabolic model of Roseburia nov ERR1204035, version 2.01. It holds 6 reactions and 2 genes.

- crotonoyl-CoA(4-) + H+ + NADH → Butanoyl-CoA + NAD+ in the cytosol. acyl-CoA dehydrogenase (butanoyl-CoA), encoded by ERR1204035.contigs.RAST.CDS.878.
- Acetate + Butanoyl-CoA → Acetyl-CoA + Butyrate in the cytosol. Butyryl-CoA:acetate CoA-transferase (EC 2.8.3.8), no gene assigned.
- crotonoyl-CoA(4-) + Oxidized ferredoxin + 2 H+ + 2 NADH ⇌ Butanoyl-CoA + Reduced ferredoxin + 2 NAD+ in the cytosol. Conversion of crotonoyl-CoA to butyryl-CoA by Bcd-Etf complex, no gene assigned.
- Reduced ferredoxin [cytosol] + NAD+ [cytosol] ⇌ Oxidized ferredoxin [cytosol] + H+ [extracellular space] + NADH [cytosol]. Ferredoxin:NAD oxidoreductase, generating a proton motive force (EC 1.18.1.3), no gene assigned.
- Acetoacetyl-CoA + H+ + NADPH → (S)-3-hydroxybutanoyl-CoA(4-) + NADP+ in the cytosol. acetoacetyl-CoA reductase reversible, encoded by ERR1204035.contigs.RAST.CDS.877.
- (S)-3-hydroxybutanoyl-CoA(4-) ⇌ (R)-3-hydroxybutanoyl-CoA(4-) in the cytosol. (S)-3-Hydroxybutanoyl-coa[c] 3-epimerase (EC 5.1.2.3), no gene assigned.